One subsystem of EMBL GEMs Enterococcus saccharolyticus subsp saccharolyticus ATCC 43076, a genome-scale metabolic model of Enterococcus saccharolyticus subsp saccharolyticus ATCC 43076: 63 reactions and 11 genes.
The model file names no subsystems; reactions are grouped by the subsystem or pathway that their identifiers have in BiGG, VMH, KEGG or MetaCyc, so a group may be only a fragment of its pathway.

- Dodecanoyl-ACP (n-C12:0ACP) + H+ + Phosphate => Acyl carrier protein + Dodecanoly-phosphate (n-C12:0) in the cytosol. Acyl-(acyl carrier protein):phosphate acyltransferase (C12:0), encoded by WP_016176252.1.
- Dodecanoly-phosphate (n-C12:0) + H2O => Dodecanoate (n-C12:0) + 2 H+ + Phosphate in the cytosol. Acylphosphatase (C12:0), no gene assigned.
- 2-Acyl-sn-glycero-3-phosphoethanolamine (n-C12:0) + ATP + Dodecanoate (n-C12:0) => AMP + Phosphatidylethanolamine (didodecanoyl, n-C12:0) + Diphosphate in the cytosol. 2-acyl-glycerophospho-ethanolamine acyltransferase (n-C12:0), no gene assigned.
- H+ + Myristoyl-ACP (n-C14:0ACP) + Phosphate => Acyl carrier protein + Tetradecanoyl-phosphate (n-C14:0) in the cytosol. Acyl-(acyl carrier protein):phosphate acyltransferase (C14:0), encoded by WP_016176252.1.
- Glycerol 3-phosphate + Tetradecanoyl-phosphate (n-C14:0) => 1-tetradecanoyl-sn-glycerol 3-phosphate + H+ + Phosphate in the cytosol. Acyl-phosphate:glycerol-3-phosphate acyltransferase (C14:0), encoded by WP_016174786.1.
- 1-tetradecanoyl-sn-glycerol 3-phosphate + Myristoyl-ACP (n-C14:0ACP) => Acyl carrier protein + 1,2-ditetradecanoyl-sn-glycerol 3-phosphate in the cytosol. 1-tetradecanoyl-sn-glycerol 3-phosphate O-acyltransferase (n-C14:0) (EC 2.3.1.51), no gene assigned.
- CTP + H+ + 1,2-ditetradecanoyl-sn-glycerol 3-phosphate => CDP-1,2-ditetradecanoylglycerol + Diphosphate in the cytosol. CDP-diacylglycerol synthetase (n-C14:0) (EC 2.7.7.41), encoded by WP_016175848.1.
- CDP-1,2-ditetradecanoylglycerol + L-Serine => CMP + H+ + Phosphatidylserine (ditetradecanoyl, n-C14:0) in the cytosol. Phosphatidylserine syntase (n-C14:0), no gene assigned.
- H+ + Phosphatidylserine (ditetradecanoyl, n-C14:0) => CO2 + Phosphatidylethanolamine (ditetradecanoyl, n-C14:0) in the cytosol. Phosphatidylserine decarboxylase (n-C14:0), no gene assigned.
- H+ + Phosphate + Cis-tetradec-7-enoyl-[acyl-carrier protein] (n-C14:1) => Acyl carrier protein + Tetradecanoyl-phosphate (n-C14:1) in the cytosol. Acyl-(acyl carrier protein):phosphate acyltransferase (C14:1), encoded by WP_016176252.1.
- H2O + Tetradecanoyl-phosphate (n-C14:1) => 2 H+ + Phosphate + Tetradecenoate (n-C14:1) in the cytosol. Acylphosphatase (C14:1), no gene assigned.
- 2-Acyl-sn-glycero-3-phosphoethanolamine (n-C14:1) + ATP + Tetradecenoate (n-C14:1) => AMP + Phosphatidylethanolamine (ditetradec-7-enoyl, n-C14:1) + Diphosphate in the cytosol. 2-acyl-glycerophospho-ethanolamine acyltransferase (n-C14:1), no gene assigned.
- H+ + Palmitoyl-ACP (n-C16:0ACP) + Phosphate => Acyl carrier protein + Hexadecanoyl-phosphate (n-C16:0) in the cytosol. Acyl-(acyl carrier protein):phosphate acyltransferase (C16:0), encoded by WP_016176252.1.
- Glycerol 3-phosphate + Hexadecanoyl-phosphate (n-C16:0) => 1-hexadecanoyl-sn-glycerol 3-phosphate + H+ + Phosphate in the cytosol. Acyl-phosphate:glycerol-3-phosphate acyltransferase (C16:0), encoded by WP_016174786.1.
- 1-hexadecanoyl-sn-glycerol 3-phosphate + Palmitoyl-ACP (n-C16:0ACP) => Acyl carrier protein + 1,2-dihexadecanoyl-sn-glycerol 3-phosphate in the cytosol. 1-hexadecanoyl-sn-glycerol 3-phosphate O-acyltransferase (n-C16:0) (EC 2.3.1.51), no gene assigned.
- CTP + H+ + 1,2-dihexadecanoyl-sn-glycerol 3-phosphate => CDP-1,2-dihexadecanoylglycerol + Diphosphate in the cytosol. CDP-diacylglycerol synthetase (n-C16:0) (EC 2.7.7.41), encoded by WP_016175848.1.
- CDP-1,2-dihexadecanoylglycerol + Myo-Inositol => CMP + H+ + Phosphatidyl 1D myo inositol in the cytosol. CDPPT160, no gene assigned.
- CDP-1,2-dihexadecanoylglycerol + Glycerol 3-phosphate => CMP + H+ + Phosphatidylglycerophosphate (dihexadecanoyl, n-C16:0) in the cytosol. Phosphatidylglycerol synthase (n-C16:0) (EC 2.7.8.5), no gene assigned.
- H+ + Cis-hexadec-9-enoyl-[acyl-carrier protein] (n-C16:1) + Phosphate => Acyl carrier protein + Hexadecanoyl-phosphate (n-C16:1) in the cytosol. Acyl-(acyl carrier protein):phosphate acyltransferase (C16:1), encoded by WP_016176252.1.
- H2O + Hexadecanoyl-phosphate (n-C16:1) => 2 H+ + Hexadecenoate (n-C16:1) + Phosphate in the cytosol. Acylphosphatase (C16:1), no gene assigned.
- 2-Acyl-sn-glycero-3-phosphoethanolamine (n-C16:1) + ATP + Hexadecenoate (n-C16:1) => AMP + Phosphatidylethanolamine (dihexadec-9enoyl, n-C16:1) + Diphosphate in the cytosol. 2-acyl-glycerophospho-ethanolamine acyltransferase (n-C16:1), no gene assigned.
- H+ + Octadecanoyl-ACP (n-C18:0ACP) + Phosphate => Acyl carrier protein + Octadecanoyl-phosphate (n-C18:0) in the cytosol. Acyl-(acyl carrier protein):phosphate acyltransferase (C18:0), encoded by WP_016176252.1.
- Glycerol 3-phosphate + Octadecanoyl-phosphate (n-C18:0) => 1-octadecanoyl-sn-glycerol 3-phosphate + H+ + Phosphate in the cytosol. Acyl-phosphate:glycerol-3-phosphate acyltransferase (C18:0), encoded by WP_016174786.1.
- 1-octadecanoyl-sn-glycerol 3-phosphate + Octadecanoyl-ACP (n-C18:0ACP) => Acyl carrier protein + 1,2-dioctadecanoyl-sn-glycerol 3-phosphate in the cytosol. 1-octadecanoyl-sn-glycerol 3-phosphate O-acyltransferase (n-C18:0) (EC 2.3.1.51), no gene assigned.
- CTP + H+ + 1,2-dioctadecanoyl-sn-glycerol 3-phosphate => CDP-1,2-dioctadecanoylglycerol + Diphosphate in the cytosol. CDP-diacylglycerol synthetase (n-C18:0) (EC 2.7.7.41), encoded by WP_016175848.1.
- CDP-1,2-dioctadecanoylglycerol + L-Serine => CMP + H+ + Phosphatidylserine (dioctadecanoyl, n-C18:0) in the cytosol. Phosphatidylserine syntase (n-C18:0) (EC 2.7.8.8), no gene assigned.
- H+ + Phosphatidylserine (dioctadecanoyl, n-C18:0) => CO2 + Phosphatidylethanolamine (dioctadecanoyl, n-C18:0) in the cytosol. Phosphatidylserine decarboxylase (n-C18:0) (EC 4.1.1.65), no gene assigned.
- H2O + Octadecanoyl-phosphate (n-C18:0) => 2 H+ + Octadecanoate (n-C18:0) + Phosphate in the cytosol. Acylphosphatase (C18:0), no gene assigned.
- 2-Acyl-sn-glycero-3-phosphoethanolamine (n-C18:0) + ATP + Octadecanoate (n-C18:0) => AMP + Phosphatidylethanolamine (dioctadecanoyl, n-C18:0) + Diphosphate in the cytosol. 2-acyl-glycerophospho-ethanolamine acyltransferase (n-C18:0) (EC 2.3.1.40), no gene assigned.
- H+ + Cis-octadec-11-enoyl-[acyl-carrier protein] (n-C18:1) + Phosphate => Acyl carrier protein + Octadecanoyl-phosphate (n-C18:1) in the cytosol. Acyl-(acyl carrier protein):phosphate acyltransferase (C18:1), encoded by WP_016176252.1.
- Glycerol 3-phosphate + Octadecanoyl-phosphate (n-C18:1) => 1-octadec-11-enoyl-sn-glycerol 3-phosphate + H+ + Phosphate in the cytosol. Acyl-phosphate:glycerol-3-phosphate acyltransferase (C18:1), encoded by WP_016174786.1.
- 1-octadec-11-enoyl-sn-glycerol 3-phosphate + Cis-octadec-11-enoyl-[acyl-carrier protein] (n-C18:1) => Acyl carrier protein + 1,2-dioctadec-11-enoyl-sn-glycerol 3-phosphate in the cytosol. 1-octadec-7-enoyl-sn-glycerol 3-phosphate O-acyltransferase (n-C18:1) (EC 2.3.1.51), no gene assigned.
- CTP + H+ + 1,2-dioctadec-11-enoyl-sn-glycerol 3-phosphate => CDP-1,2-dioctadec-11-enoylglycerol + Diphosphate in the cytosol. CDP-diacylglycerol synthetase (n-C18:1) (EC 2.7.7.41), encoded by WP_016175848.1.
- CDP-1,2-dioctadec-11-enoylglycerol + Glycerol 3-phosphate => CMP + H+ + Phosphatidylglycerophosphate (dioctadec-11-enoyl, n-C18:1) in the cytosol. Phosphatidylglycerol synthase (n-C18:1) (EC 2.7.8.5), no gene assigned.
- Acetol + H+ + NADH => (R)-Propane-1,2-diol + NAD+ in the cytosol. Aldose reductase (acetol), encoded by WP_016175227.1.
- 1,2-Diacyl-sn-glycerol (didodecanoyl, n-C12:0) + ATP => ADP + H+ + 1,2-didodecanoyl-sn-glycerol 3-phosphate in the cytosol. Diacylglycerol kinase (n-C12:0), encoded by WP_016174652.1 or WP_016174955.1.
- 1,2-Diacyl-sn-glycerol (ditetradecanoyl, n-C14:0) + ATP => ADP + H+ + 1,2-ditetradecanoyl-sn-glycerol 3-phosphate in the cytosol. Diacylglycerol kinase (n-C14:0), encoded by WP_016174652.1 or WP_016174955.1.
- 1,2-Diacyl-sn-glycerol (ditetradec-7-enoyl, n-C14:1) + ATP => ADP + H+ + 1,2-ditetradec-7-enoyl-sn-glycerol 3-phosphate in the cytosol. Diacylglycerol kinase (n-C14:1), encoded by WP_016174955.1.
- 1,2-Diacyl-sn-glycerol (dihexadecanoyl, n-C16:0) + ATP => ADP + H+ + 1,2-dihexadecanoyl-sn-glycerol 3-phosphate in the cytosol. Diacylglycerol kinase (n-C16:0) (EC 2.7.1.107), encoded by WP_016174652.1 or WP_016174955.1.
- 2-Acyl-sn-glycero-3-phosphoethanolamine (n-C14:0) + H2O => Sn-Glycero-3-phosphoethanolamine + H+ + Tetradecanoate (n-C14:0) in the cytosol. Lysophospholipase L2 (2-acylglycerophosphoethanolamine, n-C14:0), no gene assigned.
- Sn-Glycero-3-phosphoethanolamine + H2O => Ethanolamine + Glycerol 3-phosphate + H+ in the cytosol. Glycerophosphodiester phosphodiesterase (Glycerophosphoethanolamine) (EC 3.1.4.46), encoded by WP_016174387.1 or WP_016175556.1.
- Glycerol 3-phosphate + Palmitoyl-ACP (n-C16:0ACP) => 1-hexadecanoyl-sn-glycerol 3-phosphate + Acyl carrier protein in the cytosol. Glycerol-3-phosphate acyltransferase (C16:0) (EC 2.3.1.15), encoded by WP_016174786.1.
- Glycerol 3-phosphate + NAD+ <=> Dihydroxyacetone phosphate + H+ + NADH in the cytosol. Glycerol-3-phosphate dehydrogenase (NAD) (EC 1.1.1.94), encoded by WP_016174618.1.
- Glycerol 3-phosphate + Menaquinone 7 => Dihydroxyacetone phosphate + Menaquinol 7 in the cytosol. Glycerol 3 phosphate dehydrogenase  menaquinone 7, encoded by WP_016174731.1.
- 2-Acyl-sn-glycero-3-phosphoethanolamine (n-C18:0) + H2O => Sn-Glycero-3-phosphoethanolamine + H+ + Octadecanoate (n-C18:0) in the cytosol. Lysophospholipase L2 (2-acylglycerophosphoethanolamine, n-C18:0) (EC 3.1.1.5), encoded by WP_016174548.1.
- 2-Acyl-sn-glycero-3-phosphoglycerol (n-C16:0) + H2O => Glycerophosphoglycerol + H+ + Hexadecanoate (n-C16:0) in the cytosol. Lysophospholipase L2 (2-acylglycerophosphoglycerol, n-C16:0), no gene assigned.
- Glycerophosphoglycerol + H2O => Glycerol + Glycerol 3-phosphate + H+ in the cytosol. Glycerophosphodiester phosphodiesterase (Glycerophosphoglycerol) (EC 3.1.4.46), encoded by WP_016174387.1 or WP_016175556.1.
- 2-Acyl-sn-glycero-3-phosphoethanolamine (n-C16:0) + ATP + Hexadecanoate (n-C16:0) => AMP + Phosphatidylethanolamine (dihexadecanoyl, n-C16:0) + Diphosphate in the cytosol. 2-acyl-glycerophospho-ethanolamine acyltransferase (n-C16:0) (EC 2.3.1.40), no gene assigned.
- 2-Acyl-sn-glycero-3-phosphoglycerol (n-C18:1) + H2O => Glycerophosphoglycerol + H+ + Octadecenoate (n-C18:1) in the cytosol. Lysophospholipase L2 (2-acylglycerophosphoglycerol, n-C18:1), no gene assigned.
- H2O + 1,2-didodecanoyl-sn-glycerol 3-phosphate => 1,2-Diacyl-sn-glycerol (didodecanoyl, n-C12:0) + Phosphate in the periplasm. Phosphatidate phosphatase (periplasmic, n-C12:0), no gene assigned.
- H2O + 1,2-ditetradecanoyl-sn-glycerol 3-phosphate => 1,2-Diacyl-sn-glycerol (ditetradecanoyl, n-C14:0) + Phosphate in the periplasm. Phosphatidate phosphatase (periplasmic, n-C14:0), no gene assigned.
- H2O + 1,2-ditetradec-7-enoyl-sn-glycerol 3-phosphate => 1,2-Diacyl-sn-glycerol (ditetradec-7-enoyl, n-C14:1) + Phosphate in the periplasm. Phosphatidate phosphatase (periplasmic, n-C14:1), no gene assigned.
- H2O + 1,2-dihexadecanoyl-sn-glycerol 3-phosphate => 1,2-Diacyl-sn-glycerol (dihexadecanoyl, n-C16:0) + Phosphate in the periplasm. Phosphatidate phosphatase (periplasmic, n-C16:0) (EC 3.1.3.4), no gene assigned.
- H2O + Phosphatidylglycerophosphate (dihexadecanoyl, n-C16:0) => Phosphatidylglycerol (dihexadecanoyl, n-C16:0) + Phosphate in the periplasm. Phosphatidylglycerol phosphate phosphatase (periplasm, n-C16:0) (EC 3.1.3.27), no gene assigned.
- H2O + Phosphatidylglycerol (dihexadecanoyl, n-C16:0) => 2-Acyl-sn-glycero-3-phosphoglycerol (n-C16:0) + H+ + Hexadecanoate (n-C16:0) in the periplasm. Phospholipase A1 (phosphatidylglycerol, n-C16:0) (periplasm), no gene assigned.
- H2O + Phosphatidylglycerophosphate (dioctadec-11-enoyl, n-C18:1) => Phosphatidylglycerol (dioctadec-11-enoyl, n-C18:1) + Phosphate in the periplasm. Phosphatidylglycerol phosphate phosphatase (periplasm, n-C18:1) (EC 3.1.3.27), no gene assigned.
- H2O + Phosphatidylglycerol (dioctadec-11-enoyl, n-C18:1) => 2-Acyl-sn-glycero-3-phosphoglycerol (n-C18:1) + H+ + Octadecenoate (n-C18:1) in the periplasm. Phospholipase A1 (phosphatidylglycerol, n-C18:1) (periplasm), no gene assigned.
- H2O + Phosphatidylethanolamine (didodecanoyl, n-C12:0) => 2-Acyl-sn-glycero-3-phosphoethanolamine (n-C12:0) + Dodecanoate (n-C12:0) + H+ in the periplasm. Phospholipase A1 (phosphatidylethanolamine, n-C12:0) (periplasm), no gene assigned.
- H2O + Phosphatidylethanolamine (ditetradecanoyl, n-C14:0) => 2-Acyl-sn-glycero-3-phosphoethanolamine (n-C14:0) + H+ + Tetradecanoate (n-C14:0) in the periplasm. Phospholipase A1 (phosphatidylethanolamine, n-C14:0) (periplasm), no gene assigned.
- H2O + Phosphatidylethanolamine (ditetradec-7-enoyl, n-C14:1) => 2-Acyl-sn-glycero-3-phosphoethanolamine (n-C14:1) + H+ + Tetradecenoate (n-C14:1) in the periplasm. Phospholipase A1 (phosphatidylethanolamine, n-C14:1) (periplasm), no gene assigned.
- H2O + Phosphatidylethanolamine (dihexadecanoyl, n-C16:0) => 2-Acyl-sn-glycero-3-phosphoethanolamine (n-C16:0) + H+ + Hexadecanoate (n-C16:0) in the periplasm. Phospholipase A1 (phosphatidylethanolamine, n-C16:0) (periplasm) (EC 3.1.1.32), no gene assigned.
- H2O + Phosphatidylethanolamine (dihexadec-9enoyl, n-C16:1) => 2-Acyl-sn-glycero-3-phosphoethanolamine (n-C16:1) + H+ + Hexadecenoate (n-C16:1) in the periplasm. Phospholipase A1 (phosphatidylethanolamine, n-C16:1) (periplasm), no gene assigned.
- H2O + Phosphatidylethanolamine (dioctadecanoyl, n-C18:0) => 2-Acyl-sn-glycero-3-phosphoethanolamine (n-C18:0) + H+ + Octadecanoate (n-C18:0) in the periplasm. Phospholipase A1 (phosphatidylethanolamine, n-C18:0) (periplasm) (EC 3.1.1.32), no gene assigned.

Genes: WP_016176252.1, WP_016175227.1, WP_016174786.1, WP_016174652.1, WP_016174955.1, WP_016175848.1, WP_016174618.1, WP_016174731.1, WP_016174387.1, WP_016175556.1, WP_016174548.1

Subsystem: Glycerophospholipid metabolism